Folate biosynthesis in Prevotella amnii DSM 23384 = JCM 14753
Subsystem of 1122979.3 (emmamglass/bacterialvaginosis_interactions), a genome-scale metabolic model of Prevotella amnii DSM 23384 = JCM 14753. It holds 14 reactions and 15 genes.
The model file names no subsystems; reactions are grouped by the subsystem or pathway that their identifiers have in BiGG, VMH, KEGG or MetaCyc, so a group may be only a fragment of its pathway.
Identifiers like hms:HMU06050 are KEGG genes, often of other species, which seem to stand in for this genome's matching genes.

1. Molybdenum Cofactor Biosynthesis Protein 1, EC 4.1.99.18
   H2O + GTP → 8-amino-2,12,12-trihydroxy-4,4a,5a,6,9,10,11,11a,12,12a-decahydro-[1,3,2]dioxaphosphinino[4',5':5,6]pyrano[3,2-g]pteridine 2-oxide + PPi + H+  (cytosol)
   Genes: hms:HMU06050 or mmg:MTBMA_c01360 or hme:HFX_2801

2. Gtp 8,9-Hydrolase, EC 3.5.4.16
   H2O + GTP → Formamidopyrimidine nucleoside triphosphate + H+  (cytosol)
   Genes: wsu:WS2117 or hmr:Hipma_1247 or pit:PIN17_A1905

3. Formamidopyrimidine Nucleoside Triphosphate Amidohydrolase, EC 3.5.4.16
   H2O + Formamidopyrimidine nucleoside triphosphate ⇌ Formate + 2,5-Diaminopyrimidine nucleoside triphosphate + H+  (cytosol)
   Genes: wsu:WS2117 or hmr:Hipma_1247 or pit:PIN17_A1905

4. 2,5-Diaminopyrimidine Nucleoside Triphosphate Mutase, EC 3.5.4.16
   2,5-Diaminopyrimidine nucleoside triphosphate ⇌ 2,5-Diamino-6-(5'-triphosphoryl-3',4'-trihydroxy-2'-oxopentyl)- amino-4-oxopyrimidine  (cytosol)
   Genes: wsu:WS2117 or hmr:Hipma_1247 or pit:PIN17_A1905

5. 2-Amino-4-Hydroxy-6-(Erythro-1,2,3-Trihydroxypropyl) Dihydropteridine Triphosphate Hydrolase, EC 3.5.4.16
   2,5-Diamino-6-(5'-triphosphoryl-3',4'-trihydroxy-2'-oxopentyl)- amino-4-oxopyrimidine → 7,8-Dihydroneopterin 3'-triphosphate + H2O  (cytosol)
   Genes: wsu:WS2117 or hmr:Hipma_1247 or pit:PIN17_A1905

6. 2-Amino-4-Hydroxy-6-(Erythro-1,2,3-Trihydroxypropyl) Dihydropteridine Triphosphate Phosphohydrolase (Alkaline Optimum), EC 3.1.3.1
   3 H2O + 7,8-Dihydroneopterin 3'-triphosphate → 3 Phosphate + 2 H+ + Dihydroneopterin  (cytosol)
   Genes: llm:llmg_1854

7. Dihydroneopterin Aldolase, EC 4.1.2.25
   Dihydroneopterin ⇌ Glycolaldehyde + 6-hydroxymethyl dihydropterin  (cytosol)
   Genes: pit:PIN17_A1881

8. 2-amino-4-hydroxy-6-hydroxymethyldihydropteridine diphosphokinase, EC 2.7.6.3
   6-hydroxymethyl dihydropterin + ATP ⇌ AMP + 2-Amino-4-hydroxy-6-hydroxymethyl-7-8-dihydropteridinediphosphate + 2 H+  (cytosol)
   Genes: pmz:HMPREF0659_A5890 or pfus:ADJ77_03875

9. (2-amino-4-hydroxy-7,8-dihydropteridin-6-yl)methyl-diphosphate:4-aminobenzoate 2-amino-4-hydroxydihydropteridine-6-methenyltransferase, EC 2.5.1.15
   ABEE + 2-Amino-4-hydroxy-6-hydroxymethyl-7-8-dihydropteridinediphosphate → PPi + Dihydropteroate  (cytosol)
   Genes: pfus:ADJ77_00260

10. 7,8-dihydrofolate synthetase, EC 6.3.2.12, 6.3.2.17
   Dihydropteroate + ATP + L-Glutamate → ADP + Phosphate + H+ + Dihydrofolate  (cytosol)
   Genes: pmz:HMPREF0659_A7254

11. 2-Amino-4-hydroxy-6-hydroxymethyl-7,8-dihydropteridine:4-, EC 2.5.1.15
   ABEE + 6-hydroxymethyl dihydropterin ⇌ H2O + Dihydropteroate  (cytosol)
   Genes: pfus:ADJ77_00260

12. 7-carboxy-7-carbaguanine:ammonia ligase (ADP-forming), EC 6.3.4.20
   2-amino-4-oxo-4,7-dihydro-3H-pyrrolo[2,3-d]pyrimidine-5-carboxylate + ATP + NH3 → 7-Cyano-7-deazaguanine + H2O + ADP + Phosphate + H+  (cytosol)
   Genes: pdn:HMPREF9137_0109

13. Aminodeoxychorismate Synthase, EC 2.6.1.85
   L-Glutamine + Chorismate ⇌ ADC + L-Glutamate  (cytosol)
   Genes: pet:PEIBARAKI_4471

14. Aminodeoxychorismate Lyase, EC 4.1.3.38
   ADC → Pyruvate + H+ + ABEE  (cytosol)
   Genes: bth:BT_0768